# Cardiolipin Biosynthesis CL(13:0/i-16:0/i-18:0/23:0) (SMP0198190)

Organism: Homo sapiens
Category: Metabolite Pathway / Metabolic

## Description
Cardiolipin (CL) is an important component of the inner mitochondrial membrane where it constitutes about 20% of the total lipid composition. It is essential for the optimal function of numerous enzymes that are involved in mitochondrial energy metabolism (Wikipedia). Cardiolipin biosynthesis occurs mainly in the mitochondria, but there also exists an alternative synthesis route for CDP-diacylglycerol that takes place in the endoplasmic reticulum. This second route may supplement this pathway. All membrane-localized enzymes are coloured dark green in the image. First, dihydroxyacetone phosphate (or glycerone phosphate) from glycolysis is used by the cytosolic enzyme glycerol-3-phosphate dehydrogenase [NAD(+)] to synthesize sn-glycerol 3-phosphate. Second, the mitochondrial outer membrane enzyme glycerol-3-phosphate acyltransferase esterifies an acyl-group to the sn-1 position of sn-glycerol 3-phosphate to form 1-acyl-sn-glycerol 3-phosphate (lysophosphatidic acid or LPA). Third, the enzyme 1-acyl-sn-glycerol-3-phosphate acyltransferase converts LPA into phosphatidic acid (PA or 1,2-diacyl-sn-glycerol 3-phosphate) by esterifying an acyl-group to the sn-2 position of the glycerol backbone. PA is then transferred to the inner mitochondrial membrane to continue cardiolipin synthesis. Fourth, magnesium-dependent phosphatidate cytidylyltransferase catalyzes the conversion of PA into CDP-diacylglycerol. Fifth, CDP-diacylglycerol--glycerol-3-phosphate 3-phosphatidyltransferase synthesizes phosphatidylglycerophosphate (PGP). Sixth, phosphatidylglycerophosphatase and protein-tyrosine phosphatase dephosphorylates PGP to form phosphatidylglycerol (PG). Last, cardiolipin synthase catalyzes the synthesis of cardiolipin by transferring a phosphatidyl group from a second CDP-diacylglycerol to PG. It requires a divalent metal cation cofactor.

## References
PMID 16678169, PMID 21173190, PMID 22409430, PMID 18238778, PMID 16460752, PMID 24549054, PMID 7772607, PMID 14702039, PMID 17974005